One subsystem of Lactobacillus crispatus EM-LC1 (Tjmoutinho/Lactobacillus), a genome-scale metabolic model of Lactobacillus crispatus: 7 reactions and 4 genes.
The model file names no subsystems; reactions are grouped by the subsystem or pathway that their identifiers have in BiGG, VMH, KEGG or MetaCyc, so a group may be only a fragment of its pathway.

reaction | equation | compartment | EC | gene rule | PMID
UDP-N-acetylmuramoyl-L-alanyl-D-glutamate:L-lysine gamma-ligase (ADP-forming) | ATP + L-Lysine + UDP-N-acetylmuramoyl-L-alanyl-D-glutamate <-> ADP + Phosphate + H+ + UDP-N-acetylmuramoyl-L-alanyl-D-glutamyl-L-lysine | cytosol | 6.3.2.7 | 1328863_._3_._peg_._828 | -
Undecaprenyl-diphosphate phosphohydrolase | H2O + Bactoprenyl diphosphate -> Phosphate + 2 H+ + Undecaprenylphosphate | cytosol | 3.6.1.27 | - | -
UDPMurAc(oyl-L-Ala-D-gamma-Glu-L-Lys-D-Ala-D-Ala):undecaprenyl-phosphate phospho-N-acetylmuramoyl-pentapeptide-transferase | Undecaprenylphosphate + UDPMurAc(oyl-L-Ala-D-gamma-Glu-L-Lys-D-Ala-D-Ala) <-> UMP + MurAc(oyl-L-Ala-D-gamma-Glu-L-Lys-D-Ala-D-Ala)-diphospho- undecaprenol | cytosol | 2.7.8.13 | 1328863_._3_._peg_._419 | -
UDP-N-acetylmuramoyl-L-alanyl-gamma-D-glutamyl-meso-2,6-diaminopimeloyl-D-alanyl-D-alanine:undecaprenyl-phosphate phospho-N-acetylmuramoyl-pentapeptide-transferase | Undecaprenylphosphate + UDP-N-acetylmuramoyl-L-alanyl-D-glutamyl-6-carboxy-L-lysyl-D-alanyl- D-alanine <-> UMP + Undecaprenyl-diphospho-N-acetylmuramoyl-L-alanyl-D-glutamyl-meso-2-6-diaminopimeloyl-D-alanyl-D-alanine | cytosol | 2.7.8.13 | 1328863_._3_._peg_._419 | -
UDP-N-acetyl-D-glucosamine:undecaprenyl-diphospho-N-acetylmuramoyl-L-alanyl-gamma-D-glutamyl-meso-2,6-diaminopimeloyl-D-alanyl-D-alanine 4-beta-N-acetylglucosaminlytransferase | UDP-N-acetylglucosamine + Undecaprenyl-diphospho-N-acetylmuramoyl-L-alanyl-D-glutamyl-meso-2-6-diaminopimeloyl-D-alanyl-D-alanine <-> UDP + Undecaprenyl-diphospho-N-acetylmuramoyl--N-acetylglucosamine-L-ala-D-glu-meso-2-6-diaminopimeloyl-D-ala-D-ala | cytosol | 2.4.1.227 | 1328863_._3_._peg_._417 | -
UDP-N-acetyl-D-glucosamine:N-acetyl-alpha-D-muramyl(oyl-L-Ala-gamma-D-Glu-L-Lys-D-Ala-D-Ala)-diphosphoundecaprenol 4-beta-N-acetylglucosaminlytransferase | UDP-N-acetylglucosamine + MurAc(oyl-L-Ala-D-gamma-Glu-L-Lys-D-Ala-D-Ala)-diphospho- undecaprenol <-> UDP + Undecaprenyl-diphospho-N-acetylmuramoyl-(N-acetylglucosamine)-L-alanyl-gamma-D-glutamyl-L-lysyl-D-alanyl-D-alanine | cytosol | 2.4.1.227 | 1328863_._3_._peg_._417 | -
Undecaprenyl-diphospho-N-acetylmuramoyl-(N-acetylglucosamine)-L-alanyl-gamma-D-glutamyl-L-lysyl-D-alanyl-D-alanine:ammonia ligase (ADP-forming) | ATP + NH3 + Undecaprenyl-diphospho-N-acetylmuramoyl-(N-acetylglucosamine)-L-alanyl-gamma-D-glutamyl-L-lysyl-D-alanyl-D-alanine -> ADP + Phosphate + H+ + Undecaprenyl-diphospho-N-acetylmuramoyl-(N-acetylglucosamine)-L-alanyl-D-isoglutaminyl-L-lysyl-D-alanyl-D-alanine | cytosol | 6.3.5.- | 1328863_._3_._peg_._834 | -

Genes: 1328863_._3_._peg_._417, 1328863_._3_._peg_._419, 1328863_._3_._peg_._828, 1328863_._3_._peg_._834

Subsystem: Peptidoglycan biosynthesis